One subsystem of abamodel (karthik1290/Metrec), a genome-scale metabolic model of Acinetobacter baumannii AYE: 18 reactions and 16 genes.

1. L-aspartate oxidase, EC 1.4.3.16
   Fumarate + L-Aspartate -> Succinate + Iminoaspartate  (cytoplasm or cytosol)
   Genes: ABAYE0935

2. quinolinate synthase
   Glycerone phosphate + Iminoaspartate -> Orthophosphate + Quinolinate; Pyridine-2,3-dicarboxylate  (cytoplasm or cytosol)
   Genes: ABAYE3104

3. nicotinate-nucleotide pyrophosphorylase(carboxylating), EC 2.4.2.19
   5-Phospho-alpha-D-ribose 1-diphosphate + Quinolinate; Pyridine-2,3-dicarboxylate -> Pyrophosphate; Diphosphate + CO2 + Nicotinate D-ribonucleotide  (cytoplasm or cytosol)
   Genes: ABAYE3823

4. nicotinamide/nicotinate-nucleotideadenylyltransferase, EC 2.7.7.1, 2.7.7.18
   ATP + Nicotinamide D-ribonucleotide <-> NAD+; Nicotinamide adenine dinucleotide + Pyrophosphate; Diphosphate  (cytoplasm or cytosol)
   Genes: ABAYE0916 or ABAYE0916

5. NAD kinase, EC 2.7.1.23
   NAD+; Nicotinamide adenine dinucleotide + ATP -> ADP + NADP+; Nicotinamide adenine dinucleotide phosphate  (cytoplasm or cytosol)
   Genes: ABAYE1199

6. NAD(P) transhydrogenase, EC 1.6.1.2
   NADH + NADP+; Nicotinamide adenine dinucleotide phosphate -> NAD+; Nicotinamide adenine dinucleotide + NADPH  (cytoplasm or cytosol)
   Genes: ABAYE3191 and ABAYE3192 and ABAYE3193

7. NAD(P) transhydrogenase, EC 1.6.1.1
   NAD+; Nicotinamide adenine dinucleotide + NADPH <-> NADH + NADP+; Nicotinamide adenine dinucleotide phosphate  (cytoplasm or cytosol)
   Genes: ABAYE1147

8. L-aspartate dehydrogenase, EC 1.4.1.21
   NADP+; Nicotinamide adenine dinucleotide phosphate + L-Aspartate <-> NADPH + Iminoaspartate  (cytoplasm or cytosol)
   Genes: ABAYE2838

9. L-aspartate dehydrogenase, EC 1.4.1.21
   NAD+; Nicotinamide adenine dinucleotide + L-Aspartate <-> NADH + Iminoaspartate  (cytoplasm or cytosol)
   Genes: ABAYE2838

10. NUDIX family NADH pyrophosphatase, EC 3.6.1.22
   NAD+; Nicotinamide adenine dinucleotide <-> AMP + Nicotinamide D-ribonucleotide  (cytoplasm or cytosol)
   Genes: ABAYE2666

11. 5'-nucleotidase, EC 3.1.3.5
   Nicotinamide D-ribonucleotide -> Orthophosphate + N-Ribosylnicotinamide  (cytoplasm or cytosol)
   Genes: ABAYE1047 or ABAYE1886

12. 5'-nucleotidase, EC 3.1.3.5
   Nicotinate D-ribonucleotide -> Orthophosphate + Nicotinate D-ribonucleoside  (cytoplasm or cytosol)
   Genes: ABAYE1047 or ABAYE1886

13. nicotinate-nucleotide adenylyltransferase, EC 2.7.7.1, 2.7.7.18
   ATP + Nicotinate D-ribonucleotide -> Pyrophosphate; Diphosphate + Deamino-NAD+; Deamido-NAD+; Deamido-NAD  (cytoplasm or cytosol)
   Genes: ABAYE0916 or ABAYE0916

14. glutamine-dependent NAD(+) synthetase, EC 6.3.5.1
   ATP + L-Glutamine + Deamino-NAD+; Deamido-NAD+; Deamido-NAD -> NAD+; Nicotinamide adenine dinucleotide + Pyrophosphate; Diphosphate + AMP + L-Glutamate  (cytoplasm or cytosol)
   Genes: ABAYE2955

15. NUDIX family NADH pyrophosphatase, EC 3.6.1.22
   Deamino-NAD+; Deamido-NAD+; Deamido-NAD <-> AMP + Nicotinate D-ribonucleotide  (cytoplasm or cytosol)
   Genes: ABAYE2666

16. L-aspartate oxidase, EC 1.4.3.16
   Oxygen + L-Aspartate -> H2O2 + Iminoaspartate  (cytoplasm or cytosol)
   Genes: ABAYE0935

17. nicotinamidase, EC 3.5.1.19
   Nicotinamide -> NH3 + Nicotinate  (cytoplasm or cytosol)
   Genes: ABAYE0059

18. nicotinate phosphoribosyltransferase, EC 2.4.2.11
   5-Phospho-alpha-D-ribose 1-diphosphate + Nicotinate -> Pyrophosphate; Diphosphate + Nicotinate D-ribonucleotide  (cytoplasm or cytosol)
   Genes: ABAYE0102

Genes: ABAYE0935, ABAYE3104, ABAYE3823, ABAYE1047, ABAYE1886, ABAYE0102, ABAYE0916, ABAYE2955, ABAYE0059, ABAYE3191, ABAYE3192, ABAYE3193, ABAYE1199, ABAYE1147, ABAYE2838, ABAYE2666

Subsystem: Nicotinate and nicotinamide metabolism